One subsystem of AGORA2 Helicobacter pylori Hp M3, a genome-scale metabolic model of Helicobacter pylori Hp M3, version 2.01: 19 reactions and 14 genes.
Reactions are grouped by the subsystem they have in other AGORA2 strains.

1. arabinose isomerase, EC 5.3.1.3
   D-Arabinose <-> D-ribulose  (cytoplasm)

2. D-ribulokinase (reversible), EC 2.7.1.16, 2.7.1.47
   ATP + D-ribulose <-> ADP + proton + D-ribulose 5-phosphate(2-)  (cytoplasm)

3. Ribulose 5-Phosphate 3-Epimerase, EC 5.1.3.1
   D-ribulose 5-phosphate(2-) <-> D-xylulose 5-phosphate(2-)  (cytoplasm)
   Genes: WP_000861425.1 or AYS18_RS00605

4. D-xylulose-5-phosphate:thiamin diphosphate glycolaldehydetransferase
   proton + Thiamine diphosphate + D-xylulose 5-phosphate(2-) <-> alpha,beta-Dihydroxyethyl-ThDP + Glyceraldehyde 3-phosphate  (cytoplasm)
   Genes: WP_001910841.1

5. Transaldolase, EC 2.2.1.2
   Glyceraldehyde 3-phosphate + Sedoheptulose 7-phosphate <-> D-Erythrose 4-phosphate + D-Fructose 6-phosphate  (cytoplasm)
   Genes: 992119.3.60_41.peg

6. Sedoheptulose 1,7-bisphosphate D-glyceraldehyde-3-phosphate-lyase, EC 4.1.2.13
   Sedoheptulose 1,7-bisphosphate <-> Dihydroxyacetone phosphate + D-Erythrose 4-phosphate  (cytoplasm)
   Genes: AYS18_RS01760

7. Transketolase, EC 2.2.1.1
   D-Erythrose 4-phosphate + D-xylulose 5-phosphate(2-) <-> D-Fructose 6-phosphate + Glyceraldehyde 3-phosphate  (cytoplasm)
   Genes: 992119.3.555_42.peg

8. Transketolase, EC 2.2.1.1
   alpha-D-Ribose 5-phosphate + D-xylulose 5-phosphate(2-) <-> Glyceraldehyde 3-phosphate + Sedoheptulose 7-phosphate  (cytoplasm)
   Genes: 992119.3.555_42.peg

9. beta-D-Glucose-6-phosphateNADP+ 1-oxoreductase, EC 1.1.1.49
   beta-D-glucose 6-phosphate + Nicotinamide adenine dinucleotide phosphate <-> 6-phospho-D-glucono-1,5-lactone + proton + Nicotinamide adenine dinucleotide phosphate - reduced  (cytoplasm)
   Genes: 992119.3.1102_46.peg

10. Glucose 6-Phosphate Dehydrogenase, EC 1.1.1.363, 1.1.1.49
   D-Glucose 6-phosphate + Nicotinamide adenine dinucleotide phosphate <-> 6-phospho-D-glucono-1,5-lactone + proton + Nicotinamide adenine dinucleotide phosphate - reduced  (cytoplasm)
   Genes: 992119.3.1102_46.peg

11. 6-Phosphogluconolactonase, EC 3.1.1.31
   6-phospho-D-glucono-1,5-lactone + Water -> 6-Phospho-D-gluconate + proton  (cytoplasm)
   Genes: 992119.3.1101_31.peg

12. 6-phosphogluconate dehydratase, EC 4.2.1.12
   6-Phospho-D-gluconate -> 2-Dehydro-3-deoxy-D-gluconate 6-phosphate + Water  (cytoplasm)
   Genes: 992119.3.1103_2.peg

13. 2-dehydro-3-deoxy-phosphogluconate aldolase, EC 4.1.2.14
   2-Dehydro-3-deoxy-D-gluconate 6-phosphate -> Glyceraldehyde 3-phosphate + Pyruvate  (cytoplasm)

14. Glucose dehydrogenase (ubiquinone-8 as acceptor), periplasmatic
   D-glucose [periplasm] + Water [periplasm] + Ubiquinone-8 [cytoplasm] -> D-gluconate [periplasm] + proton [periplasm] + Ubiquinol-8 [cytoplasm]

15. gluconokinase, EC 2.7.1.12
   ATP + D-gluconate -> 6-Phospho-D-gluconate + ADP + proton  (cytoplasm)

16. ATP:Sedoheptulose 1-Phosphotransferase, EC 2.7.1.3
   Sedoheptulose + ATP <-> Sedoheptulose 1-phosphate + ADP + proton  (cytoplasm)
   Genes: WP_033590622.1

17. Phosphopentomutase, EC 5.4.2.-, 5.4.2.2, 5.4.2.7
   alpha-D-Ribose 1-phosphate <-> alpha-D-Ribose 5-phosphate  (cytoplasm)
   Genes: AYS18_RS06690 or WP_001172174.1

18. Phosphoribosylpyrophosphate Synthetase, EC 2.7.6.1
   ATP + alpha-D-Ribose 5-phosphate <-> AMP + proton + 5-Phospho-alpha-D-ribose 1-diphosphate  (cytoplasm)
   Genes: AYS18_RS04450 or WP_001879206.1

19. 2-Deoxy-D-Ribose 1-Phosphate 1, 5-Phosphomutase Ec:5.4.2.7
   2-Deoxy-D-ribose 1-phosphate <-> 2-deoxy-D-ribose 5-phosphate(2-)  (cytoplasm)
   Genes: WP_001172174.1 or AYS18_RS06690

Genes: 992119.3.1103_2.peg, AYS18_RS01760, 992119.3.1102_46.peg, WP_033590622.1, 992119.3.1101_31.peg, AYS18_RS06690, WP_001172174.1, AYS18_RS04450, WP_001879206.1, WP_000861425.1, AYS18_RS00605, 992119.3.60_41.peg, WP_001910841.1, 992119.3.555_42.peg

Subsystem: Pentose phosphate pathway